Cardiolipin Biosynthesis CL(10:0/12:0/18:0/a-25:0) (SMP0176597, PW178289)

Organism: Homo sapiens
Category: Metabolic

Description
Cardiolipin (CL) is an important component of the inner mitochondrial membrane where it constitutes about 20% of the total lipid composition. It is essential for the optimal function of numerous enzymes that are involved in mitochondrial energy metabolism (Wikipedia). Cardiolipin biosynthesis occurs mainly in the mitochondria, but there also exists an alternative synthesis route for CDP-diacylglycerol that takes place in the endoplasmic reticulum. This second route may supplement this pathway. All membrane-localized enzymes are coloured dark green in the image. First, dihydroxyacetone phosphate (or glycerone phosphate) from glycolysis is used by the cytosolic enzyme glycerol-3-phosphate dehydrogenase [NAD(+)] to synthesize sn-glycerol 3-phosphate. Second, the mitochondrial outer membrane enzyme glycerol-3-phosphate acyltransferase esterifies an acyl-group to the sn-1 position of sn-glycerol 3-phosphate to form 1-acyl-sn-glycerol 3-phosphate (lysophosphatidic acid or LPA). Third, the enzyme 1-acyl-sn-glycerol-3-phosphate acyltransferase converts LPA into phosphatidic acid (PA or 1,2-diacyl-sn-glycerol 3-phosphate) by esterifying an acyl-group to the sn-2 position of the glycerol backbone. PA is then transferred to the inner mitochondrial membrane to continue cardiolipin synthesis. Fourth, magnesium-dependent phosphatidate cytidylyltransferase catalyzes the conversion of PA into CDP-diacylglycerol. Fifth, CDP-diacylglycerol--glycerol-3-phosphate 3-phosphatidyltransferase synthesizes phosphatidylglycerophosphate (PGP). Sixth, phosphatidylglycerophosphatase and protein-tyrosine phosphatase dephosphorylates PGP to form phosphatidylglycerol (PG). Last, cardiolipin synthase catalyzes the synthesis of cardiolipin by transferring a phosphatidyl group from a second CDP-diacylglycerol to PG. It requires a divalent metal cation cofactor.

References
PMID 16678169, PMID 21173190, PMID 22409430, PMID 18238778, PMID 24549054, PMID 7772607, PMID 14702039, PMID 17974005